RNA polymerase - Salmonella enterica subsp. enterica serovar Agona 24249
KEGG pathway sens03020
Organism: Salmonella enterica subsp. enterica serovar Agona 24249 (Prokaryotes > Bacteria > Enterobacteria > Salmonella)
Derived from the reference map by orthology, which does not show that the pathway is active here.
Class: Genetic Information Processing > Transcription

[Genes]
  rpoB (Q786_20350): DNA-directed RNA polymerase subunit beta [K03043; EC 2.7.7.6]
  Q786_20355: DNA-directed RNA polymerase subunit beta' [K03046; EC 2.7.7.6]
  Q786_16650: DNA-directed RNA polymerase subunit alpha [K03040; EC 2.7.7.6]
  rpoZ (Q786_18295): DNA-directed RNA polymerase subunit omega [K03060; EC 2.7.7.6]
